Pathway: Microbial metabolism in diverse environments - Lolium rigidum (rigid ryegrass) (part 1 of 2)
KEGG pathway lrd01120
Organism: Lolium rigidum (rigid ryegrass) (Eukaryotes > Plants > Monocots > Grass family)
Genes are placed on KEGG's reference pathway by orthology. The organism may not use every step.
Class: Pathway map

## C4-dicarboxylic acid cycle, NAD - malic enzyme type (module M00171, complete in this genome)
1) Phosphoenolpyruvate <=> Oxaloacetate. Orthophosphate + Oxaloacetate <=> H2O + Phosphoenolpyruvate + CO2 (R00345, EC 4.1.1.31). Catalysed by phosphoenolpyruvate carboxylase: 124653768, 124658089, 124658931, 124659281, 124660494, 124661280, 124664571, 124691492, 124692117, 124692779.
2) Oxaloacetate <=> L-Aspartate. L-Aspartate + 2-Oxoglutarate <=> Oxaloacetate + L-Glutamate (R00355, EC 2.6.1.1). Catalysed by aspartate aminotransferase, cytoplasmic: 124660357; aspartate aminotransferase, mitochondrial: 124686911, 124693416, 124693425.
3) L-Aspartate <=> Oxaloacetate. Reaction R00355 (124660357, 124686911, 124693416, 124693425), as in step 2 of module M00171.
4) Oxaloacetate <=> (S)-Malate. (S)-Malate + NAD+ <=> Oxaloacetate + NADH + H+ (R00342, EC 1.1.1.37). Catalysed by malate dehydrogenase: 124674218, 124676183, 124705569; malate dehydrogenase: 124652233, 124652279, 124660575, 124682611, 124682638, 124704425, 124706054, 124707041.
5) (S)-Malate <=> Pyruvate. (S)-Malate + NAD+ <=> Pyruvate + CO2 + NADH + H+ (R00214, EC 1.1.1.39). Catalysed by malate dehydrogenase (decarboxylating): 124678239, 124681455, 124708745.
6) Pyruvate <=> L-Alanine. L-Alanine + 2-Oxoglutarate <=> Pyruvate + L-Glutamate (R00258, EC 2.6.1.2). Catalysed by alanine transaminase: 124648962, 124648964, 124650275, 124655221, 124655279, 124655296, 124655339, 124673961; glutamate--glyoxylate aminotransferase: 124673839, 124674655.
7) L-Alanine <=> Pyruvate. Reaction R00258 (124648962, 124648964, 124650275, 124655221, 124655279, 124655296, 124655339, 124673961, 124673839, 124674655), as in step 6 of module M00171.
8) Pyruvate <=> Phosphoenolpyruvate. ATP + Pyruvate + Orthophosphate <=> AMP + Phosphoenolpyruvate + Diphosphate (R00206, EC 2.7.9.1). Catalysed by pyruvate, orthophosphate dikinase: 124706551, 124707823.

## Pentose phosphate pathway, non-oxidative phase, fructose-6P => ribose-5P (module M00007, complete in this genome)
1) D-Fructose 6-phosphate + D-Glyceraldehyde 3-phosphate <=> D-Erythrose 4-phosphate + D-Xylulose 5-phosphate (R01067, EC 2.2.1.1). Catalysed by transketolase: 124677819, 124684992, 124685019, 124699583.
2) D-Erythrose 4-phosphate + D-Fructose 6-phosphate <=> Sedoheptulose 7-phosphate + D-Glyceraldehyde 3-phosphate. Sedoheptulose 7-phosphate + D-Glyceraldehyde 3-phosphate <=> D-Erythrose 4-phosphate + D-Fructose 6-phosphate (R08575, EC 2.2.1.2). Catalysed by transaldolase: 124664362, 124665883, 124687112.
3) Sedoheptulose 7-phosphate + D-Glyceraldehyde 3-phosphate <=> D-Ribose 5-phosphate + D-Xylulose 5-phosphate (R01641, EC 2.2.1.1). Catalysed by transketolase: 124677819, 124684992, 124685019, 124699583.
4) D-Xylulose 5-phosphate <=> D-Ribulose 5-phosphate. D-Ribulose 5-phosphate <=> D-Xylulose 5-phosphate (R01529, EC 5.1.3.1). Catalysed by ribulose-phosphate 3-epimerase: 124651417, 124652074, 124701541.
5) D-Ribulose 5-phosphate <=> D-Ribose 5-phosphate. D-Ribose 5-phosphate <=> D-Ribulose 5-phosphate (R01056, EC 5.3.1.6). Catalysed by ribose 5-phosphate isomerase A: 124670484, 124674999, 124678408, 124702824, 124704451.

## C4-dicarboxylic acid cycle, NADP - malic enzyme type (module M00172, complete in this genome)
1) Phosphoenolpyruvate <=> Oxaloacetate. Reaction R00345 (124653768, 124658089, 124658931, 124659281, 124660494, 124661280, 124664571, 124691492, 124692117, 124692779), as in step 1 of module M00171.
2) Oxaloacetate <=> (S)-Malate. (S)-Malate + NADP+ <=> Oxaloacetate + NADPH + H+ (R00343, EC 1.1.1.82). Catalysed by malate dehydrogenase (NADP+): 124662766, 124668670.
3) (S)-Malate <=> Pyruvate + CO2. (S)-Malate + NADP+ <=> Pyruvate + CO2 + NADPH + H+ (R00216, EC 1.1.1.40). Catalysed by malate dehydrogenase (oxaloacetate-decarboxylating)(NADP+): 124648984, 124649070, 124658978, 124660211, 124660677, 124661218, 124661349, 124661706.
4) Pyruvate <=> Phosphoenolpyruvate. Reaction R00206 (124706551, 124707823), as in step 8 of module M00171.

## Assimilatory nitrate reduction, nitrate => ammonia (module M00531, complete in this genome)
1) Nitrate <=> Nitrite. Nitrite + NAD+ + H2O <=> Nitrate + NADH + H+ (R00794, EC 1.7.1.1, 1.7.1.2). Catalysed by nitrate reductase (NAD(P)H): 124673724, 124688457. Alternatively: Nitrite + NADP+ + H2O <=> Nitrate + NADPH + H+ (R00796, EC 1.7.1.2, 1.7.1.3). Catalysed by nitrate reductase (NAD(P)H): 124673724, 124688457.
2) Nitrite <=> Ammonia. Ammonia + 2 H2O + 6 Oxidized ferredoxin <=> Nitrite + 6 Reduced ferredoxin + 6 H+ (R00790, EC 1.7.7.1). Catalysed by ferredoxin-nitrite reductase: 124693243.

## Reductive pentose phosphate cycle (Calvin cycle) (module M00165, partly present)
1) CO2 + D-Ribulose 1,5-bisphosphate <=> 3-Phospho-D-glycerate. D-Ribulose 1,5-bisphosphate + CO2 + H2O <=> 2 3-Phospho-D-glycerate (R00024, EC 4.1.1.39). Catalysed by ribulose-bisphosphate carboxylase small chain: 124669534, 124670048, 124673773, 124674361, 124674363, 124674364, 124674365, 124675839, 124675841, 124676410, 124678806, 124679485, 124701867, 124701927.
2) 3-Phospho-D-glycerate <=> 3-Phospho-D-glyceroyl phosphate. ATP + 3-Phospho-D-glycerate <=> ADP + 3-Phospho-D-glyceroyl phosphate (R01512, EC 2.7.2.3). Catalysed by phosphoglycerate kinase: 124691184, 124701515, 124706468, 124707400, 124707411.
3) 3-Phospho-D-glyceroyl phosphate <=> D-Glyceraldehyde 3-phosphate. D-Glyceraldehyde 3-phosphate + Orthophosphate + NAD+ <=> 3-Phospho-D-glyceroyl phosphate + NADH + H+ (R01061, EC 1.2.1.12). Catalysed by glyceraldehyde 3-phosphate dehydrogenase (phosphorylating): 124668182, 124689689, 124689764, 124690560, 124691771, 124692701, 124692705, 124700278. Alternatively: D-Glyceraldehyde 3-phosphate + Orthophosphate + NADP+ <=> 3-Phospho-D-glyceroyl phosphate + NADPH + H+ (R01063, EC 1.2.1.13). Catalysed by glyceraldehyde-3-phosphate dehydrogenase (NADP+) (phosphorylating): 124673959, 124701300.
4) D-Glyceraldehyde 3-phosphate <=> Glycerone phosphate (R01015, EC 5.3.1.1). Catalysed by triosephosphate isomerase (TIM): 124651686, 124660956, 124661565.
5) D-Glyceraldehyde 3-phosphate + Glycerone phosphate <=> D-Fructose 1,6-bisphosphate. D-Fructose 1,6-bisphosphate <=> Glycerone phosphate + D-Glyceraldehyde 3-phosphate (R01068, EC 4.1.2.13). Catalysed by fructose-bisphosphate aldolase, class I: 124652295, 124661333, 124661370, 124668502, 124695913, 124703372, 124703591.
6) D-Fructose 1,6-bisphosphate <=> D-Fructose 6-phosphate. D-Fructose 1,6-bisphosphate + H2O <=> D-Fructose 6-phosphate + Orthophosphate (R00762, EC 3.1.3.11). Catalysed by fructose-1,6-bisphosphatase I: 124650242, 124659325, 124659446, 124699870, 124700044, 124702029, 124702039, 124707489.
7) D-Fructose 6-phosphate + D-Glyceraldehyde 3-phosphate <=> D-Erythrose 4-phosphate + D-Xylulose 5-phosphate. Reaction R01067 (124677819, 124684992, 124685019, 124699583), as in step 1 of module M00007.
8) D-Erythrose 4-phosphate + Glycerone phosphate <=> Sedoheptulose 1,7-bisphosphate. Sedoheptulose 1,7-bisphosphate <=> Glycerone phosphate + D-Erythrose 4-phosphate (R01829, EC 4.1.2.13). Catalysed by fructose-bisphosphate aldolase, class I: 124652295, 124661333, 124661370, 124668502, 124695913, 124703372, 124703591.
9) From the product of step 7: D-Erythrose 4-phosphate + D-Fructose 6-phosphate <=> Sedoheptulose 7-phosphate + D-Glyceraldehyde 3-phosphate. Reaction R08575 (124664362, 124665883, 124687112), as in step 2 of module M00007.
10) From the product of step 8: Sedoheptulose 1,7-bisphosphate <=> Sedoheptulose 7-phosphate. Sedoheptulose 1,7-bisphosphate + H2O <=> Sedoheptulose 7-phosphate + Orthophosphate (R01845, EC 3.1.3.37). Catalysed by sedoheptulose-bisphosphatase: 124667128, 124667414.
11) Sedoheptulose 7-phosphate + D-Glyceraldehyde 3-phosphate <=> D-Ribose 5-phosphate + D-Xylulose 5-phosphate. Reaction R01641 (124677819, 124684992, 124685019, 124699583), as in step 3 of module M00007.
12) D-Ribose 5-phosphate <=> D-Ribulose 5-phosphate. Reaction R01056 (124670484, 124674999, 124678408, 124702824, 124704451), as in step 5 of module M00007.
13) From the product of step 11: D-Xylulose 5-phosphate <=> D-Ribulose 5-phosphate. Reaction R01529 (124651417, 124652074, 124701541), as in step 4 of module M00007.
14) D-Ribulose 5-phosphate <=> D-Ribulose 1,5-bisphosphate. ATP + D-Ribulose 5-phosphate <=> ADP + D-Ribulose 1,5-bisphosphate (R01523, EC 2.7.1.19). Catalysed by phosphoribulokinase: 124692923.

## Pentose phosphate pathway (Pentose phosphate cycle) (module M00004, partly present)
1) beta-D-Glucose 6-phosphate <=> D-Glucono-1,5-lactone 6-phosphate. beta-D-Glucose 6-phosphate + NADP+ <=> D-Glucono-1,5-lactone 6-phosphate + NADPH + H+ (R02736, EC 1.1.1.363, 1.1.1.49). Catalysed by glucose-6-phosphate 1-dehydrogenase: 124674284. Alternatively: beta-D-Glucose 6-phosphate + NAD+ <=> D-Glucono-1,5-lactone 6-phosphate + NADH + H+ (R10907, EC 1.1.1.363). Catalysed by glucose-6-phosphate 1-dehydrogenase: 124674284.
2) D-Glucono-1,5-lactone 6-phosphate <=> 6-Phospho-D-gluconate. D-Glucono-1,5-lactone 6-phosphate + H2O <=> 6-Phospho-D-gluconate (R02035, EC 3.1.1.31). Catalysed by 6-phosphogluconolactonase: 124652621, 124654664.
3) 6-Phospho-D-gluconate <=> D-Ribulose 5-phosphate. Reaction R01528 or R10221. No gene is listed for this step.
4) D-Ribulose 5-phosphate <=> D-Xylulose 5-phosphate. Reaction R01529 (124651417, 124652074, 124701541), as in step 4 of module M00007.
5) From the product of step 3: D-Ribulose 5-phosphate <=> D-Ribose 5-phosphate. Reaction R01056 (124670484, 124674999, 124678408, 124702824, 124704451), as in step 5 of module M00007.
6) D-Ribose 5-phosphate + D-Xylulose 5-phosphate <=> Sedoheptulose 7-phosphate + D-Glyceraldehyde 3-phosphate. Reaction R01641 (124677819, 124684992, 124685019, 124699583), as in step 3 of module M00007.
7) Sedoheptulose 7-phosphate + D-Glyceraldehyde 3-phosphate <=> D-Erythrose 4-phosphate + D-Fructose 6-phosphate. Reaction R08575 (124664362, 124665883, 124687112), as in step 2 of module M00007.
8) D-Erythrose 4-phosphate + D-Xylulose 5-phosphate <=> D-Fructose 6-phosphate + D-Glyceraldehyde 3-phosphate. Reaction R01067 (124677819, 124684992, 124685019, 124699583), as in step 1 of module M00007.
9) D-Fructose 6-phosphate <=> alpha-D-Glucose 6-phosphate. Reaction R13199. No gene is listed for this step.
10) alpha-D-Glucose 6-phosphate <=> beta-D-Glucose 6-phosphate (R02739, EC 5.1.3.15). Catalysed by glucose-6-phosphate 1-epimerase: 124686224, 124686268, 124686580.

## Further reactions
  Acetyl-CoA <=> Malonyl-CoA. ATP + Acetyl-CoA + HCO3- <=> ADP + Orthophosphate + Malonyl-CoA (R00742, EC 6.4.1.2). Catalysed by acetyl-CoA carboxylase / biotin carboxylase 1: 124672694, 124674751, 124706863.
  3-Hydroxypropionyl-CoA <=> Propenoyl-CoA. 3-Hydroxypropionyl-CoA <=> Propenoyl-CoA + H2O (R03045, EC 4.2.1.17). Catalysed by enoyl-CoA hydratase: 124681296, 124698236, 124702337, 124702340.
  Succinate <=> Fumarate. Quinone + Succinate <=> Hydroquinone + Fumarate (R02164, EC 1.3.5.1). Catalysed by succinate dehydrogenase (ubiquinone) flavoprotein subunit: 124670420, 124702796, 124704442; succinate dehydrogenase (ubiquinone) iron-sulfur subunit: 124654774, 124654791, 124690592, 124697378; succinate dehydrogenase (ubiquinone) cytochrome b560 subunit: 124674807, 124674814, 124675343; succinate dehydrogenase (ubiquinone) subunit 4: 124660736, 124707750.
  Fumarate <=> (S)-Malate. (S)-Malate <=> Fumarate + H2O (R01082, EC 4.2.1.2). Catalysed by fumarate hydratase, class II: 124702309, 124702412.
  Succinate semialdehyde <=> 4-Hydroxybutanoic acid. 4-Hydroxybutanoic acid + NADP+ <=> Succinate semialdehyde + H+ + NADPH (R09281, EC 1.1.1.-). Catalysed by glyoxylate/succinic semialdehyde reductase: 124665867, 124692083, 124692410.
  Crotonoyl-CoA <=> (S)-3-Hydroxybutanoyl-CoA. (S)-3-Hydroxybutanoyl-CoA <=> Crotonoyl-CoA + H2O (R03026, EC 4.2.1.17). Catalysed by enoyl-CoA hydratase: 124681296, 124698236, 124702337, 124702340.
  Acetoacetyl-CoA <=> Acetyl-CoA. 2 Acetyl-CoA <=> CoA + Acetoacetyl-CoA (R00238, EC 2.3.1.9). Catalysed by acetyl-CoA C-acetyltransferase: 124652828, 124661093, 124661114, 124674268, 124674765.
  2-Oxoglutarate <=> Isocitrate. Isocitrate + NADP+ <=> 2-Oxoglutarate + CO2 + NADPH + H+ (R00267, EC 1.1.1.42). Catalysed by isocitrate dehydrogenase: 124660549, 124660582, 124674481, 124702859.
  Isocitrate <=> cis-Aconitate. Isocitrate <=> cis-Aconitate + H2O (R01900, EC 4.2.1.3). Catalysed by aconitate hydratase: 124676529, 124688961, 124701365, 124701392.
  cis-Aconitate <=> Citrate. Citrate <=> cis-Aconitate + H2O (R01325, EC 4.2.1.3). Catalysed by aconitate hydratase: 124676529, 124688961, 124701365, 124701392.
  Citrate <=> Acetyl-CoA. ATP + Citrate + CoA <=> ADP + Orthophosphate + Acetyl-CoA + Oxaloacetate (R00352, EC 2.3.3.8). Catalysed by ATP citrate (pro-S)-lyase: 124653819, 124660399, 124660799, 124703122, 124703138.
  Oxaloacetate + Acetyl-CoA <=> Citrate. Citrate + CoA <=> Acetyl-CoA + H2O + Oxaloacetate (R00351, EC 2.3.3.1). Catalysed by citrate synthase: 124691920, 124692000, 124692098, 124692101.
  Isocitrate <=> Oxalosuccinate. Isocitrate + NADP+ <=> Oxalosuccinate + NADPH + H+ (R01899, EC 1.1.1.42). Catalysed by isocitrate dehydrogenase: 124660549, 124660582, 124674481, 124702859.
  Oxalosuccinate <=> 2-Oxoglutarate. Oxalosuccinate <=> 2-Oxoglutarate + CO2 (R00268, EC 1.1.1.42). Catalysed by isocitrate dehydrogenase: 124660549, 124660582, 124674481, 124702859.
  2-Oxoglutarate <=> L-Glutamate. L-Glutamate + NADP+ + H2O <=> 2-Oxoglutarate + Ammonia + NADPH + H+ (R00248, EC 1.4.1.3, 1.4.1.4). Catalysed by glutamate dehydrogenase (NAD(P)+): 124674443, 124674553, 124704584; glutamate dehydrogenase (NADP+): 124703854.
  Glycine <=> L-Serine. 5,10-Methylenetetrahydrofolate + Glycine + H2O <=> Tetrahydrofolate + L-Serine (R00945, EC 2.1.2.1). Catalysed by glycine hydroxymethyltransferase: 124661720, 124661931, 124702789, 124704271, 124706993.
  L-Serine <=> Hydroxypyruvate. L-Serine + Glyoxylate <=> Hydroxypyruvate + Glycine (R00588, EC 2.6.1.45). Catalysed by alanine-glyoxylate transaminase / serine-glyoxylate transaminase / serine-pyruvate transaminase: 124691907, 124694910.
  Hydroxypyruvate <=> D-Glycerate. D-Glycerate + NAD+ <=> Hydroxypyruvate + NADH + H+ (R01388, EC 1.1.1.29, 1.1.1.81). Catalysed by glycerate dehydrogenase: 124691388, 124691523; glyoxylate/hydroxypyruvate reductase: 124664044, 124672842, 124673059, 124673063, 124673064, 124673318, 124673320, 124673473, 124674111, 124674112, 124674704, 124675854, 124676807, 124678688, 124678707, 124679018, 124686919.
  2-Phospho-D-glycerate <=> Phosphoenolpyruvate. 2-Phospho-D-glycerate <=> Phosphoenolpyruvate + H2O (R00658, EC 4.2.1.11). Catalysed by enolase 1/2/3: 124701889, 124706356.
  5-Carboxy-2-pentenoyl-CoA <=> (3S)-3-Hydroxyadipyl-CoA. 5-Carboxy-2-pentenoyl-CoA + H2O <=> (3S)-3-Hydroxyadipyl-CoA (R06942, EC 4.2.1.17). Catalysed by enoyl-CoA hydratase: 124681296, 124698236, 124702337, 124702340.
  (3S)-3-Hydroxyadipyl-CoA <=> 3-Oxoadipyl-CoA. (3S)-3-Hydroxyadipyl-CoA + NAD+ <=> 3-Oxoadipyl-CoA + NADH + H+ (R06941, EC 1.1.1.157). Catalysed by 3-hydroxybutyryl-CoA dehydrogenase: 124666193, 124680834.
  Acetate <=> Acetyl-CoA. ATP + Acetate + CoA <=> AMP + Diphosphate + Acetyl-CoA (R00235, EC 6.2.1.1). Catalysed by acetyl-CoA synthetase: 124669167, 124692316; acetate/butyrate---CoA ligase: 124702210, 124702211, 124702227, 124702228.
  Formate + Tetrahydrofolate <=> 10-Formyltetrahydrofolate. Tetrahydrofolate + Formate + ATP <=> ADP + Orthophosphate + 10-Formyltetrahydrofolate (R00943, EC 6.3.4.3). Catalysed by formate--tetrahydrofolate ligase: 124651206.
  5,10-Methylenetetrahydrofolate <=> 5-Methyltetrahydrofolate. 5-Methyltetrahydrofolate + NAD+ <=> 5,10-Methylenetetrahydrofolate + NADH + H+ (R07168, EC 1.5.1.54). Catalysed by methylenetetrahydrofolate reductase (NADH): 124680777.
  (2R)-3-Sulfolactate <=> 3-Sulfopyruvate. (2R)-3-Sulfolactate + NAD+ <=> 3-Sulfopyruvate + NADH + H+ (R07136, EC 1.1.1.37). Catalysed by malate dehydrogenase: 124674218, 124676183, 124705569; malate dehydrogenase: 124652233, 124652279, 124660575, 124682611, 124682638, 124704425, 124706054, 124707041.
  L-Aspartate <=> 4-Phospho-L-aspartate. ATP + L-Aspartate <=> ADP + 4-Phospho-L-aspartate (R00480, EC 2.7.2.4). Catalysed by aspartate kinase: 124665550, 124680537, 124682280; bifunctional aspartokinase / homoserine dehydrogenase 1: 124651966.
  4-Phospho-L-aspartate <=> L-Aspartate 4-semialdehyde. L-Aspartate 4-semialdehyde + Orthophosphate + NADP+ <=> 4-Phospho-L-aspartate + NADPH + H+ (R02291, EC 1.2.1.11). Catalysed by aspartate-semialdehyde dehydrogenase: 124700617.
  3-Oxopropanoate <=> Acetyl-CoA. 3-Oxopropanoate + CoA + NAD+ <=> Acetyl-CoA + CO2 + NADH + H+ (R00705, EC 1.2.1.18, 1.2.1.27). Catalysed by malonate-semialdehyde dehydrogenase (acetylating) / methylmalonate-semialdehyde dehydrogenase: 124667255.
  3-Oxopropanoate <=> Acetyl-CoA. 3-Oxopropanoate + CoA + NADP+ <=> Acetyl-CoA + CO2 + NADPH + H+ (R00706, EC 1.2.1.18). Catalysed by malonate-semialdehyde dehydrogenase (acetylating) / methylmalonate-semialdehyde dehydrogenase: 124667255.
  D-Fructose 6-phosphate <=> D-Fructose 1,6-bisphosphate. ATP + D-Fructose 6-phosphate <=> ADP + D-Fructose 1,6-bisphosphate (R00756, EC 2.7.1.11). Catalysed by 6-phosphofructokinase 1: 124646934, 124647421, 124649072, 124652726, 124652977, 124659382, 124661107, 124665261, 124665871, 124675440, 124675635, 124680954, 124682426, 124683803, 124684836, 124684837, 124696817, 124705645, 124707272.
  Oxaloacetate <=> Phosphoenolpyruvate. ATP + Oxaloacetate <=> ADP + Phosphoenolpyruvate + CO2 (R00341, EC 4.1.1.49). Catalysed by phosphoenolpyruvate carboxykinase (ATP): 124697596, 124701980.
  Sulfate <=> Adenylyl sulfate. ATP + Sulfate <=> Diphosphate + Adenylyl sulfate (R00529, EC 2.7.7.4). Catalysed by 3'-phosphoadenosine 5'-phosphosulfate synthase: 124672134, 124679324, 124697479, 124704285.
  Adenylyl sulfate <=> 3'-Phosphoadenylyl sulfate. ATP + Adenylyl sulfate <=> ADP + 3'-Phosphoadenylyl sulfate (R00509, EC 2.7.1.25). Catalysed by adenylylsulfate kinase: 124673643, 124675470, 124696112, 124696428, 124699002, 124699006; 3'-phosphoadenosine 5'-phosphosulfate synthase: 124672134, 124679324, 124697479, 124704285.
  Acetaldehyde <=> Acetate. Acetaldehyde + NAD+ + H2O <=> Acetate + NADH + H+ (R00710, EC 1.2.1.3). Catalysed by aldehyde dehydrogenase (NAD+): 124651603, 124652385, 124676766, 124676847, 124685338, 124687486, 124687521, 124688244, 124692476, 124707393; aldehyde dehydrogenase family 7 member A1: 124652846, 124657737.
  Glycolate <=> Glyoxylate. Glycolate + NADP+ <=> Glyoxylate + NADPH + H+ (R00465, EC 1.1.1.79). Catalysed by glyoxylate/hydroxypyruvate reductase: 124664044, 124672842, 124673059, 124673063, 124673064, 124673318, 124673320, 124673473, 124674111, 124674112, 124674704, 124675854, 124676807, 124678688, 124678707, 124679018, 124686919; glyoxylate/succinic semialdehyde reductase: 124665867, 124692083, 124692410.
  Glycolate <=> Glyoxylate. Glycolate + Oxygen <=> Glyoxylate + Hydrogen peroxide (R00475, EC 1.1.3.15). Catalysed by (S)-2-hydroxy-acid oxidase: 124670116, 124670410, 124673803, 124673844, 124674689, 124704474, 124704498.
  Glycolate <=> Glyoxylate. Glycolate + NAD+ <=> Glyoxylate + NADH + H+ (R00717, EC 1.1.1.29). Catalysed by glycerate dehydrogenase: 124691388, 124691523.
  3-Hydroxypropanoate <=> 3-Oxopropanoate. 3-Hydroxypropanoate + NAD+ <=> 3-Oxopropanoate + NADH + H+ (R01608, EC 1.1.1.59). Catalysed by 3-hydroxyisobutyrate/3-hydroxypropionate dehydrogenase: 124684457.
  Succinate <=> Succinyl-CoA. ITP + Succinate + CoA <=> IDP + Orthophosphate + Succinyl-CoA (R00727, EC 6.2.1.4). Catalysed by succinyl-CoA synthetase alpha subunit: 124670540, 124675542; succinyl-CoA synthetase beta subunit: 124692864.
  Fumarate + Acetoacetate <=> 4-Fumarylacetoacetate. Acetoacetate + Fumarate <=> 4-Fumarylacetoacetate + H2O (R01364, EC 3.7.1.2). Catalysed by fumarylacetoacetase: 124691995.
  (S)-Malate <=> Glyoxylate. (S)-Malate + CoA <=> Acetyl-CoA + H2O + Glyoxylate (R00472, EC 2.3.3.9). Catalysed by malate synthase: 124674204, 124675059.
  Pyruvate <=> Phosphoenolpyruvate. ATP + Pyruvate <=> ADP + Phosphoenolpyruvate (R00200, EC 2.7.1.40). Catalysed by pyruvate kinase: 124647788, 124651636, 124652534, 124659981, 124660490, 124663412, 124670751, 124673979, 124675153, 124675705, 124698258, 124700038, 124703524, 124703604.
  Pyruvate <=> Acetyl-CoA. Pyruvate + CoA + NAD+ <=> Acetyl-CoA + CO2 + NADH + H+ (R00209, EC 1.2.1.104). Catalysed by pyruvate dehydrogenase E1 component subunit alpha: 124673580, 124674885, 124677484, 124679247, 124688706, 124689044, 124693094, 124693098; pyruvate dehydrogenase E1 component subunit beta: 124653785, 124654605, 124657304, 124699942, 124703795, 124707101; dihydrolipoyl dehydrogenase: 124646611, 124660301, 124662671, 124662672, 124706791, 124707935; pyruvate dehydrogenase E2 component (dihydrolipoyllysine-residue acetyltransferase): 124652590, 124653869, 124653877, 124682547, 124684955, 124684960, 124691507, 124691552, 124695526, 124697486.
  (S)-3-Hydroxybutanoyl-CoA <=> Acetoacetyl-CoA. (S)-3-Hydroxybutanoyl-CoA + NADP+ <=> Acetoacetyl-CoA + NADPH + H+ (R01976, EC 1.1.1.157). Catalysed by 3-hydroxybutyryl-CoA dehydrogenase: 124666193, 124680834.
  L-Glutamate <=> L-Glutamine. 2 L-Glutamate + 2 Oxidized ferredoxin <=> L-Glutamine + 2-Oxoglutarate + 2 Reduced ferredoxin + 2 H+ (R00021, EC 1.4.7.1). Catalysed by glutamate synthase (ferredoxin): 124670619, 124670718.
  L-Glutamate <=> L-Glutamine. 2 L-Glutamate + NAD+ <=> L-Glutamine + 2-Oxoglutarate + NADH + H+ (R00093, EC 1.4.1.14). Catalysed by glutamate synthase (NADH): 124660979.
  L-Glutamate <=> 2-Oxoglutarate. L-Glutamate + NAD+ + H2O <=> 2-Oxoglutarate + Ammonia + NADH + H+ (R00243, EC 1.4.1.3). Catalysed by glutamate dehydrogenase (NAD(P)+): 124674443, 124674553, 124704584.
